EMBL GEMs Clostridium polysaccharolyticum DSM 1801: Citric Acid Cycle
Organism: Clostridium polysaccharolyticum DSM 1801
6 reactions and 5 genes.
The model file names no subsystems; reactions are grouped by the subsystem or pathway that their identifiers have in BiGG, VMH, KEGG or MetaCyc, so a group may be only a fragment of its pathway.

- Fumarate + H2O <=> L-Malate in the cytosol. Fumarase (EC 4.2.1.2), encoded by WP_092478688.1 and WP_092478721.1.
- L-Malate + NAD+ <=> H+ + NADH + Oxaloacetate in the cytosol. Malate dehydrogenase (EC 1.1.1.37), encoded by WP_092479259.1.
- Acetyl-CoA + H2O + Oxaloacetate => Citrate + CoA + H+ in the cytosol. Citrate synthase (EC 2.3.3.3), encoded by WP_092475273.1.
- Citrate <=> Isocitrate in the cytosol. Aconitase (EC 4.2.1.3), encoded by WP_092477029.1.
- Cis-Aconitate + H2O <=> Isocitrate in the cytosol. Aconitase (half-reaction B, Isocitrate hydro-lyase) (EC 4.2.1.3), encoded by WP_092477029.1.
- Citrate <=> Cis-Aconitate + H2O in the cytosol. Aconitase (half-reaction A, Citrate hydro-lyase) (EC 4.2.1.3), encoded by WP_092477029.1.

Genes: WP_092477029.1, WP_092475273.1, WP_092478688.1, WP_092478721.1, WP_092479259.1